Fructose and mannose metabolism - Acinetobacter baumannii ZW85-1
KEGG pathway abaz00051
Organism: Acinetobacter baumannii ZW85-1 (Prokaryotes > Bacteria > other Gammaproteobacteria > Acinetobacter)
Derived from the reference map by orthology, which does not show that the pathway is active here.
Class: Metabolism > Carbohydrate metabolism

Reactions
* D-Mannose 6-phosphate <=> D-Mannose 1-phosphate (R01818, EC 5.4.2.8). Catalysed by phosphomannomutase: P795_16875; phosphomannomutase / phosphoglucomutase: P795_13330.
* D-Fructose 1,6-bisphosphate => D-Fructose 6-phosphate. D-Fructose 1,6-bisphosphate + H2O <=> D-Fructose 6-phosphate + Orthophosphate (R00762, EC 3.1.3.11). Catalysed by fructose-1,6-bisphosphatase I: P795_4150.
* D-Fructose 1,6-bisphosphate <=> D-Glyceraldehyde 3-phosphate. D-Fructose 1,6-bisphosphate <=> Glycerone phosphate + D-Glyceraldehyde 3-phosphate (R01068, EC 4.1.2.13). Catalysed by fructose-bisphosphate aldolase, class II: P795_9440.
* D-Glyceraldehyde 3-phosphate <=> Glycerone phosphate (R01015, EC 5.3.1.1). Catalysed by triosephosphate isomerase (TIM): P795_15625.
* D-Fructose 1-phosphate <=> Glycerone phosphate + D-Glyceraldehyde (R02568, EC 4.1.2.13). Catalysed by fructose-bisphosphate aldolase, class II: P795_9440.
* D-Fructose 1-phosphate => D-Fructose 1,6-bisphosphate. ATP + D-Fructose 1-phosphate <=> ADP + D-Fructose 1,6-bisphosphate (R13203, EC 2.7.1.56). Catalysed by 1-phosphofructokinase: P795_7150.
* D-Fructose => D-Fructose 1-phosphate. Protein N(pi)-phospho-L-histidine + D-Fructose <=> Protein histidine + D-Fructose 1-phosphate (R03232, EC 2.7.1.202). Catalysed by fructose PTS system EIIBC or EIIC component: P795_7145.
* L-Fuculose 1-phosphate => (S)-Lactaldehyde + Glycerone phosphate. L-Fuculose 1-phosphate <=> Glycerone phosphate + (S)-Lactaldehyde (R02262, EC 4.1.2.17). Catalysed by L-fuculose-phosphate aldolase: P795_16165.
